879307.3 (emmamglass/bacterialvaginosis_interactions): Starch and sucrose metabolism
Organism: Gardnerella vaginalis 315-A
13 reactions and 19 genes.
The model file names no subsystems; reactions are grouped by the subsystem or pathway that their identifiers have in BiGG, VMH, KEGG or MetaCyc, so a group may be only a fragment of its pathway.
Identifiers like now:GBF35_11770 are KEGG genes, often of other species, which seem to stand in for this genome's matching genes.

reaction | equation | compartment | EC | gene rule | PMID
rxn06403_c: D-Glucoside glucohydrolase | D-Glucoside + H2O <-> ROH + D-Glucose | cytosol | 3.2.1.21 | now:GBF35_11770 or noa:BKM31_32915 | -
rxn03487_c: 1,4-beta-D-Glucan glucohydrolase | Celloheptaose + H2O <-> Cellohexaose + D-Glucose | cytosol | 3.2.1.74 | - | -
rxn03488_c: 1,4-beta-D-Glucan glucohydrolase | H2O + Cellohexaose <-> Cellopentaose + D-Glucose | cytosol | 3.2.1.74 | - | -
rxn02696_c: 1,4-beta-D-Glucan glucohydrolase | Cellopentaose + H2O <-> D-Glucose + Cellotetraose | cytosol | 3.2.1.74 | - | -
rxn33580_c: Cellobiose Glucohydrolase | CELB + H2O <-> 2 beta-D-Glucose | cytosol | 3.2.1.21 | now:GBF35_11770 or noa:BKM31_32915 | -
rxn15233_c: Isomaltose 6-alpha-D-glucanohydrolase | Brachiose + H2O <-> beta-D-Glucose + ALPHA-D-GLUCOSE | cytosol | 3.2.1.10 | gvg:HMPREF0421_20204 | -
rxn32595_c: maltose glucohydrolase | Maltose + H2O <-> 2 ALPHA-D-GLUCOSE | cytosol | 3.2.1.20 | bfr:BF1397 or ane:AN27039_2097 or aft:BBF96_01660 | -
rxn28256_c: R06088 | H2O + Sucrose <-> FRUCTOSE + ALPHA-D-GLUCOSE | cytosol | 3.2.1.20, 3.2.1.26, 3.2.1.48 | bfr:BF1397 or ane:AN27039_2097 or aft:BBF96_01660 | -
rxn15222_c: Maltose:phosphate 1-beta-D-glucosyltransferase | beta-D-Glucose 1-phosphate + ALPHA-D-GLUCOSE -> Phosphate + Maltose | cytosol | 2.4.1.8 | cale:FDN13_04460 | -
rxn15226_c: Maltose alpha-D-glucosylmutase | Maltose <-> TRHL | cytosol | 5.4.99.16 | gvh:HMPREF9231_1307 | -
rxn38344_c: Hexokinase | ATP + FRUCTOSE <-> ADP + H+ + 6-O-phosphonato-beta-D-fructofuranose | cytosol | 2.7.1.1, 2.7.1.4 | gvh:HMPREF9231_0350 | -
rxn01967_c: beta-D-Glucose 1-phosphate 1,6-phosphomutase | beta-D-Glucose 1-phosphate <-> beta-D-Glucose 6-phosphate | cytosol | 5.4.2.6 | gvg:HMPREF0421_21248 or mbu:Mbur_1556 or aarg:Aargi30884_05980 | -
rxn31426_c: 1,4-alpha-D-Glucan:orthophosphate alpha-D-glucosyltransferase | Amylose + Glucose-1-phosphate <-> Phosphate + Starch | cytosol | 2.4.1.1 | gvg:HMPREF0421_20237 or ppac:PAP_09225 or gvg:HMPREF0421_21288 or gvh:HMPREF9231_0024 or gvg:HMPREF0421_21227 or gvh:HMPREF9231_0306 or gvh:HMPREF9231_1311 | -

Genes: now:GBF35_11770, noa:BKM31_32915, gvg:HMPREF0421_20204, gvg:HMPREF0421_21248, mbu:Mbur_1556, aarg:Aargi30884_05980, bfr:BF1397, ane:AN27039_2097, aft:BBF96_01660, gvg:HMPREF0421_20237, ppac:PAP_09225, gvg:HMPREF0421_21288, gvh:HMPREF9231_0024, gvg:HMPREF0421_21227, gvh:HMPREF9231_0306, gvh:HMPREF9231_1311, gvh:HMPREF9231_1307, cale:FDN13_04460, gvh:HMPREF9231_0350